AGORA2 Acinetobacter lwoffii ERR2221242: Pyrimidine synthesis
Organism: Acinetobacter lwoffii ERR2221242
9 reactions and 18 genes.

- 2 ATP + L-glutamine + H2O + Bicarbonate -> 2 ADP + Carbamoyl phosphate + L-glutamate + 2 H+ + phosphate in the cytosol. Carbamoyl-Phosphate Synthase (Glutamine-Hydrolysing) (EC 6.3.5.5), encoded by ERR2221242.contigs.RAST.CDS.3141 and ERR2221242.contigs.RAST.CDS.3142.
- L-aspartate + Carbamoyl phosphate -> N-Carbamoyl-L-aspartate + H+ + phosphate in the cytosol. aspartate carbamoyltransferase (EC 2.1.3.2), encoded by ERR2221242.contigs.RAST.CDS.1290.
- (S)-dihydroorotate + H2O <-> N-Carbamoyl-L-aspartate + H+ in the cytosol. Dihydroorotase (EC 3.5.2.3), encoded by ERR2221242.contigs.RAST.CDS.731 or ERR2221242.contigs.RAST.CDS.1289.
- ATP + L-glutamine + H2O + UTP -> ADP + CTP + L-glutamate + 2 H+ + phosphate in the cytosol. CTP Synthase (Glutamine) (EC 6.3.4.2), encoded by ERR2221242.contigs.RAST.CDS.2001.
- (S)-dihydroorotate + Ubiquinone-8 -> Orotate + Ubiquinol-8 in the cytosol. dihydoorotic acid dehydrogenase (quinone8) (EC 1.3.5.2), encoded by ERR2221242.contigs.RAST.CDS.1258.
- Orotate + 5-Phospho-alpha-D-ribose 1-diphosphate -> Orotidine 5-phosphate + Diphosphate in the cytosol. Orotidine-5-phosphate pyrophosphate phosphoribosyltransferase (EC 2.4.2.10), encoded by ERR2221242.contigs.RAST.CDS.236.
- H+ + Orotidine 5-phosphate -> CO2 + UMP in the cytosol. Orotidine-5-Phosphate Decarboxylase (EC 4.1.1.23), encoded by ERR2221242.contigs.RAST.CDS.1840.
- (S)-dihydroorotate + Menaquinone 8 -> Menaquinol 8 + Orotate in the cytosol. dihydroorotic acid (menaquinone-8) (EC 1.3.5.2), encoded by ERR2221242.contigs.RAST.CDS.1258.
- alpha-D-Ribose 5-phosphate + uracil <-> H2O + Pseudouridine 5-phosphate in the cytosol. yUMP synthetase (EC 4.2.1.70), encoded by ((ERR2221242.contigs.RAST.CDS.2942 or ERR2221242.contigs.RAST.CDS.1166) and ERR2221242.contigs.RAST.CDS.263) or (ERR2221242.contigs.RAST.CDS.2673 and (ERR2221242.contigs.RAST.CDS.2040 or ERR2221242.contigs.RAST.CDS.2798) and unknown gene and ERR2221242.contigs.RAST.CDS.1127 and ERR2221242.contigs.RAST.CDS.1803 and ERR2221242.contigs.RAST.CDS.3153).